One subsystem of Path2Models BMID000000140641, a genome-scale metabolic model of Acinetobacter baumannii MDR-ZJ06: 2 reactions and 3 genes.
The model assigns no subsystems; reactions are grouped by the KEGG pathway of their KEGG reaction, so a group may be only a fragment of its pathway. Arrows are two-way because the pipeline did not curate directions.

- H(+) + NADH(2-) + 1-naphthaldehyde <-> (1-naphthyl)methanol + NAD(+) in the intracellular. 1-hydroxymethylnaphthalene:NAD+ oxidoreductase (EC 1.1.1.1), encoded by ABZJ_01978 or ABZJ_02450 or ABZJ_03152. KEGG R06917.
- H(+) + NADH(2-) + 2-naphthaldehyde <-> (2-naphthyl)methanol + NAD(+) in the intracellular. (2-naphthyl)methanol:NAD+ oxidoreductase (EC 1.1.1.1, 1.1.1.90), encoded by ABZJ_01978 or ABZJ_02450 or ABZJ_03152. KEGG R06927.

Subsystem: Naphthalene degradation